Achromobacter xylosoxidans GCA_000508285.1 (cristalzucsd/Achromobacter_xylosoxidans): Anaplerotic Reactions
Organism: Achromobacter xylosoxidans
8 reactions and 12 genes.
The model file names no subsystems; reactions are grouped by the subsystem or pathway that their identifiers have in BiGG, VMH, KEGG or MetaCyc, so a group may be only a fragment of its pathway.

1. Isocitrate lyase, EC 4.1.3.1
   Isocitrate → Glyoxylate + Succinate  (cytoplasm)
   Genes: G_AHC49052__46__1

2. Malate synthase, EC 2.3.3.9
   Acetyl-CoA + Glyoxylate + H2O → H+ + L-Malate + Coenzyme A  (cytoplasm)
   Genes: G_AHC50401__46__1

3. Malic enzyme (NAD), EC 1.1.1.38, 1.1.1.39
   Nicotinamide adenine dinucleotide + L-Malate → Pyruvate + Nicotinamide adenine dinucleotide - reduced + CO2  (cytoplasm)
   Genes: G_AHC45999__46__1 or G_AHC47388__46__1

4. Malic enzyme (NADP), EC 1.1.1.40
   L-Malate + Nicotinamide adenine dinucleotide phosphate → Nicotinamide adenine dinucleotide phosphate - reduced + Pyruvate + CO2  (cytoplasm)
   Genes: G_AHC46009__46__1 or G_AHC49386__46__1 or G_AHC49538__46__1

5. Inorganic triphosphatase, EC 3.6.1.25
   Inorganic triphosphate + H2O → H+ + Phosphate + Diphosphate  (cytoplasm)
   Genes: G_AHC49243__46__1 or G_AHC47101__46__1

6. Inorganic diphosphatase, EC 3.6.1.1
   Diphosphate + H2O → H+ + 2 Phosphate  (cytoplasm)
   Genes: G_AHC46231__46__1

7. Phosphoenolpyruvate carboxykinase, EC 4.1.1.49
   ATP + Oxaloacetate → Phosphoenolpyruvate + ADP + CO2  (cytoplasm)
   Genes: G_AHC46666__46__1

8. Phosphoenolpyruvate carboxylase, EC 4.1.1.31
   Phosphoenolpyruvate + H2O + CO2 → H+ + Phosphate + Oxaloacetate  (cytoplasm)
   Genes: G_AHC50068__46__1